Plasmodium berghei ANKA_GCF_900002375.2.seed (wupeng1998/PEAR): biotin biosynthesis I
Organism: Plasmodium berghei ANKA
9 reactions and 4 genes.
The model file names no subsystems; reactions are grouped by the subsystem or pathway that their identifiers have in BiGG, VMH, KEGG or MetaCyc, so a group may be only a fragment of its pathway.

1. rxn41452_c0, EC 2.1.1.197
   S-Adenosyl-L-methionine + Malonyl-acyl-carrierprotein- => S-Adenosyl-homocysteine + Malonyl-acp-methyl-ester  (cytosol)

2. 3-oxo-glutaryl-[acp] methyl ester synthase (rxn47768_c0)
   Malonyl-acyl-carrierprotein- + Malonyl-acp-methyl-ester <=> CO2 + ACP + 3-Ketoglutaryl-ACP-methyl-ester  (cytosol)
   Genes: XP_034422458.1

3. 3-oxo-glutaryl-[acp] methyl ester reductase (rxn21857_c0), EC 1.1.1.100
   NADPH + H+ + 3-Ketoglutaryl-ACP-methyl-ester <=> NADP + 3-Hydroxyglutaryl-ACP-methyl-ester  (cytosol)
   Genes: XP_034421210.1

4. RXN-11477 (rxn21858_c0), EC 4.2.1.59
   3-Hydroxyglutaryl-ACP-methyl-ester => H2O + Enoylglutaryl-ACP-methyl-esters  (cytosol)
   Genes: XP_034423538.1

5. RXN-11478 (rxn21859_c0), EC 1.3.1.10
   NADPH + H+ + Enoylglutaryl-ACP-methyl-esters <=> NADP + Glutaryl-ACP-methyl-esters  (cytosol)
   Genes: XP_034422976.1

6. RXN-11479 (rxn21860_c0), EC 2.3.1.41
   Malonyl-acyl-carrierprotein- + Glutaryl-ACP-methyl-esters => CO2 + ACP + 3-Ketopimeloyl-ACP-methyl-esters  (cytosol)

7. 3-oxo-pimeloyl-[acp] methyl ester reductase (rxn21861_c0), EC 1.1.1.100
   NADPH + H+ + 3-Ketopimeloyl-ACP-methyl-esters <=> NADP + 3-hydroxypimeloyl-ACP-methyl-esters  (cytosol)
   Genes: XP_034421210.1

8. RXN-11481 (rxn21862_c0), EC 4.2.1.59
   3-hydroxypimeloyl-ACP-methyl-esters => H2O + Enoylpimeloyl-ACP-methyl-esters  (cytosol)
   Genes: XP_034423538.1

9. RXN-11482 (rxn21863_c0), EC 1.3.1.10
   NADPH + H+ + Enoylpimeloyl-ACP-methyl-esters <=> NADP + O-[S-(6-methoxycarbonylhexanoyl)pantetheine-4'-phosphoryl]-L-serine(1-) residue  (cytosol)
   Genes: XP_034422976.1